Fatty acid biosynthesis in Lacticaseibacillus casei DSM 20011 = JCM 1134 = ATCC 393
Subsystem of Lactobacillus casei subsp. casei ATCC 393 (Tjmoutinho/Lactobacillus), a genome-scale metabolic model of Lacticaseibacillus casei DSM 20011 = JCM 1134 = ATCC 393. It holds 12 reactions and 5 genes.
The model file names no subsystems; reactions are grouped by the subsystem or pathway that their identifiers have in BiGG, VMH, KEGG or MetaCyc, so a group may be only a fragment of its pathway.

1. [Acyl-carrier-protein] acetyltransferase
   CoA + H+ + hexadecanoyl-acp ⇌ Palmitoyl-CoA + ACP  (cytosol)
   Genes: 219334_._4_._peg_._1965

2. Malonyl-CoA:[acyl-carrier-protein] S-malonyltransferase, EC 2.3.1.39, 2.3.1.85, 2.3.1.86
   H+ + Malonyl-CoA + ACP ⇌ CoA + Malonyl-acyl-carrierprotein-  (cytosol)
   Genes: 219334_._4_._peg_._1965

3. butyryl-[acyl-carrier protein]:malonyl-[acyl-carrier-protein] C-acyltransferase (decarboxylating), EC 2.3.1.179, 2.3.1.180, 2.3.1.41
   Butyryl-ACP + Malonyl-acyl-carrierprotein- → CO2 + 3-Oxohexanoyl-[acp] + ACP  (cytosol)
   Genes: 219334_._4_._peg_._1963 and 219334_._4_._peg_._1968

4. acetyl-CoA:[acyl-carrier-protein] S-acetyltransferase, EC 2.3.1.179, 2.3.1.180, 2.3.1.38
   Acetyl-CoA + ACP ⇌ CoA + Acetyl-ACP  (cytosol)
   Genes: 219334_._4_._peg_._1963 and 219334_._4_._peg_._1968

5. Acyl-[acyl-carrier-protein]:malonyl-[acyl-carrier-protein] C-acyltransferase (decarboxylating), EC 2.3.1.179, 2.3.1.180, 2.3.1.41
   Malonyl-acyl-carrierprotein- + Acetyl-ACP → CO2 + Acetoacetyl-ACP + ACP  (cytosol)
   Genes: 219334_._4_._peg_._1963 and 219334_._4_._peg_._1968

6. hexanoyl-[acyl-carrier protein]:malonyl-[acyl-carrier-protein] C-acyltransferase (decarboxylating), EC 2.3.1.179, 2.3.1.180, 2.3.1.41
   H+ + Hexanoyl-ACP + Malonyl-acyl-carrierprotein- → CO2 + 3-oxooctanoyl-acp + ACP  (cytosol)
   Genes: 219334_._4_._peg_._1963 and 219334_._4_._peg_._1968

7. Decanoyl-[acyl-carrier protein]:malonyl-[acyl-carrier-protein] C-acyltransferase (decarboxylating), EC 2.3.1.179, 2.3.1.180, 2.3.1.41
   Decanoyl-ACP + Malonyl-acyl-carrierprotein- → CO2 + 3-oxododecanoyl-acp + ACP  (cytosol)
   Genes: 219334_._4_._peg_._1963 and 219334_._4_._peg_._1968

8. dodecanoyl-[acyl-carrier-protein]:malonyl-[acyl-carrier-protein] C-acyltransferase (decarboxylating), EC 2.3.1.179, 2.3.1.180, 2.3.1.41
   Dodecanoyl-ACP + Malonyl-acyl-carrierprotein- → CO2 + 3-oxotetradecanoyl-acp + ACP  (cytosol)
   Genes: 219334_._4_._peg_._1963 and 219334_._4_._peg_._1968

9. Tetradecanoyl-[acyl-carrier protein]:malonyl-[acyl-carrier-protein] C-acyltransferase (decarboxylating), EC 2.3.1.179, 2.3.1.180, 2.3.1.41
   Myristoyl-ACP + Malonyl-acyl-carrierprotein- → CO2 + 3-oxohexadecanoyl-acp + ACP  (cytosol)
   Genes: 219334_._4_._peg_._1963 and 219334_._4_._peg_._1968

10. Octanoyl-[acyl-carrier protein]:malonyl-[acyl-carrier-protein] C-acyltransferase (decarboxylating), EC 2.3.1.179, 2.3.1.180, 2.3.1.41
   Octanoyl-ACP + Malonyl-acyl-carrierprotein- → CO2 + 3-oxodecanoyl-acp + ACP  (cytosol)
   Genes: 219334_._4_._peg_._1963 and 219334_._4_._peg_._1968

11. Palmitate:CoA ligase (AMP-forming), EC 6.2.1.3
   ATP + CoA + Palmitate → PPi + AMP + H+ + Palmitoyl-CoA  (cytosol)
   Genes: 219334_._4_._peg_._2265

12. Acetyl-CoA:carbon-dioxide ligase (ADP-forming), EC 6.4.1.2
   ATP + Acetyl-CoA + H2CO3 ⇌ ADP + Phosphate + H+ + Malonyl-CoA  (cytosol)
   Genes: 219334_._4_._peg_._1792

Genes: 219334_._4_._peg_._1963, 219334_._4_._peg_._1968, 219334_._4_._peg_._1965, 219334_._4_._peg_._2265, 219334_._4_._peg_._1792